Methane metabolism in an organism or community that the file does not name
Subsystem of Psychrobacter_sp_S40_bc35_testmultiplegenomes (TheMEMOLab/SalmonMicrobialGenomeAtlas_SMGA), a genome-scale metabolic model of an organism or community that the file does not name. It holds 6 reactions and 6 genes.
The model file names no subsystems; reactions are grouped by the subsystem or pathway that their identifiers have in BiGG, VMH, KEGG or MetaCyc, so a group may be only a fragment of its pathway.

reaction | equation | compartment | EC | gene rule | PMID
S Formylglutathione hydrolase | H2O + S-Formylglutathione <-> H+ + Reduced glutathione + Formate | cytosol | 3.1.2.12 | Psychrobacter_sp._S40_bc35__testmultiplegenomes.RAST.CDS.342 or Psychrobacter_sp._S40_bc35__testmultiplegenomes.RAST.CDS.341 | -
S hydroxymethylglutathione synthase | Reduced glutathione + Formaldehyde <-> Hydroxymethylglutathione | cytosol | 4.4.1.22 | unknown gene | -
S hydroxymethylglutathione dehydrogenase | NAD+ + Hydroxymethylglutathione <-> H+ + NADH + S-Formylglutathione | cytosol | 1.-.-.-, 1.1.1.284 | Psychrobacter_sp._S40_bc35__testmultiplegenomes.RAST.CDS.268 | -
ATP D fructose 6 phosphate 1 phosphotransferase | ATP + D-Fructose 6-phosphate -> H+ + ADP + D-Fructose 1,6-bisphosphate | cytosol | 2.7.1.11 | unknown gene | -
D Fructose 1 6 bisphosphate 1 phosphohydrolase | H2O + D-Fructose 1,6-bisphosphate -> Phosphate + D-Fructose 6-phosphate | cytosol | 3.1.3.11 | Psychrobacter_sp._S40_bc35__testmultiplegenomes.RAST.CDS.1740 | -
D fructose 1 6 bisphosphate D glyceraldehyde 3 phosphate lyase glycerone phosphate forming | D-Fructose 1,6-bisphosphate <-> Dihydroxyacetone phosphate + Glyceraldehyde 3-phosphate | cytosol | 4.1.2.13 | Psychrobacter_sp._S40_bc35__testmultiplegenomes.RAST.CDS.2011 or Psychrobacter_sp._S40_bc35__testmultiplegenomes.RAST.CDS.1115 | -